Glutathione metabolism in Mycoplasmoides pneumoniae 54524
Subsystem of 1263757.3 (emmamglass/Bacterial_Pathogens_GENRE_Database), a genome-scale metabolic model of Mycoplasmoides pneumoniae 54524. It holds 4 reactions and 2 genes.
The model file names no subsystems; reactions are grouped by the subsystem or pathway that their identifiers have in BiGG, VMH, KEGG or MetaCyc, so a group may be only a fragment of its pathway.
The model names genes by KEGG entries, such as mpn:MPN572. These are probably homologs, not this organism's own genes.

1. Cytosol Aminopeptidase (rxn31689_c), EC 3.4.11.1, 3.4.11.2, 3.4.11.23
   R-S-Cysteinylglycine + H2O ⇌ R-S-Alanine + Glycine  (cytosol)
   Genes: mpn:MPN572

2. L-cysteinylglycine dipeptidase (rxn32991_c), EC 3.4.11.1, 3.4.11.2, 3.4.11.23
   Cys-Gly + H2O ⇌ L-Cysteine + Glycine  (cytosol)
   Genes: mpn:MPN572

3. Glutathione Reductase (Nadph) (rxn32133_c), EC 1.6.4.2, 1.8.1.7
   Oxidized glutathione + NADPH + H+ ⇌ NADP + 2 GSH  (cytosol)
   Genes: cat:CA2559_02575

4. Glutathione Gamma-Glutamylaminopeptidase (rxn00350_c), EC 2.3.2.2, 3.4.19.13
   H2O + GSH ⇌ Cys-Gly + L-Glutamate  (cytosol)